One subsystem of EMBL GEMs Filifactor alocis ATCC 35896, a genome-scale metabolic model of Filifactor alocis ATCC 35896: 69 reactions and 47 genes.
The model file names no subsystems; reactions are grouped by the subsystem or pathway that their identifiers have in BiGG, VMH, KEGG or MetaCyc, so a group may be only a fragment of its pathway.

1. 4-aminobenzoate synthase, EC 4.1.3.38
   4-amino-4-deoxychorismate -> 4-Aminobenzoate + H+ + Pyruvate  (cytosol)
   Genes: mltG

2. 1-deoxy-D-xylulose 5-phosphate synthase, EC 2.2.1.7
   Glyceraldehyde 3-phosphate + H+ + Pyruvate -> CO2 + 1-deoxy-D-xylulose 5-phosphate  (cytosol)
   Genes: dxs

3. 1-deoxy-D-xylulose reductoisomerase, EC 1.1.1.267
   1-deoxy-D-xylulose 5-phosphate + H+ + NADPH -> 2-C-methyl-D-erythritol 4-phosphate + NADP+  (cytosol)
   Genes: dxr

4. 2-C-methyl-D-erythritol 4-phosphate cytidylyltransferase, EC 2.7.7.60
   2-C-methyl-D-erythritol 4-phosphate + CTP + H+ -> 4-(cytidine 5'-diphospho)-2-C-methyl-D-erythritol + Diphosphate  (cytosol)
   Genes: ispD

5. 4-(cytidine 5'-diphospho)-2-C-methyl-D-erythritol kinase, EC 2.7.1.148
   4-(cytidine 5'-diphospho)-2-C-methyl-D-erythritol + ATP -> 2-phospho-4-(cytidine 5'-diphospho)-2-C-methyl-D-erythritol + ADP + H+  (cytosol)
   Genes: ispE

6. 2-C-methyl-D-erythritol 2,4-cyclodiphosphate synthase, EC 4.6.1.12
   2-phospho-4-(cytidine 5'-diphospho)-2-C-methyl-D-erythritol -> 2-C-methyl-D-erythritol 2,4-cyclodiphosphate + CMP  (cytosol)
   Genes: ispF

7. 2C-methyl-D-erythritol 2,4 cyclodiphosphate dehydratase
   2-C-methyl-D-erythritol 2,4-cyclodiphosphate + NADH -> 1-hydroxy-2-methyl-2-(E)-butenyl 4-diphosphate + H2O + NAD+  (cytosol)
   Genes: ispG

8. 1-hydroxy-2-methyl-2-(E)-butenyl 4-diphosphate reductase (dmpp), EC 1.17.1.2
   H+ + 1-hydroxy-2-methyl-2-(E)-butenyl 4-diphosphate + NADH -> Dimethylallyl diphosphate + H2O + NAD+  (cytosol)
   Genes: ispH

9. Dimethylallyltranstransferase, EC 2.5.1.1
   Dimethylallyl diphosphate + Isopentenyl diphosphate -> Geranyl diphosphate + Diphosphate  (cytosol)
   Genes: HMPREF0389_RS00605

10. Geranyltranstransferase, EC 2.5.1.10
   Geranyl diphosphate + Isopentenyl diphosphate -> Farnesyl diphosphate + Diphosphate  (cytosol)
   Genes: HMPREF0389_RS00605

11. Octaprenyl pyrophosphate synthase, EC 2.5.1.90
   Farnesyl diphosphate + 5 Isopentenyl diphosphate -> All-trans-Octaprenyl diphosphate + 5 Diphosphate  (cytosol)

12. 1,4-dihydroxy-2-naphthoate octaprenyltransferase
   1,4-Dihydroxy-2-naphthoate + All-trans-Octaprenyl diphosphate -> 2-Demethylmenaquinone 8 + CO2 + H+ + Diphosphate  (cytosol)

13. S-adenosylmethione:2-demethylmenaquinone methyltransferase
   2-Demethylmenaquinone 8 + S-Adenosyl-L-methionine -> S-Adenosyl-L-homocysteine + H+ + Menaquinone 8  (cytosol)

14. Undecaprenyl diphosphate synthase, EC 2.5.1, 2.5.1.31, 2.5.1.
   Farnesyl diphosphate + 8 Isopentenyl diphosphate -> 8 Diphosphate + Undecaprenyl diphosphate  (cytosol)
   Genes: HMPREF0389_RS02630

15. 1-hydroxy-2-methyl-2-(E)-butenyl 4-diphosphate reductase (ipdp), EC 1.17.1.2
   H+ + 1-hydroxy-2-methyl-2-(E)-butenyl 4-diphosphate + NADH -> H2O + Isopentenyl diphosphate + NAD+  (cytosol)
   Genes: ispH

16. Thiazole phosphate synthesis
   ATP + L-Cysteine + 1-deoxy-D-xylulose 5-phosphate + L-Tyrosine -> 4-Methyl-5-(2-phosphoethyl)-thiazole + L-Alanine + AMP + CO2 + H+ + H2O + Diphosphate + 4-Hydroxy-benzyl alcohol  (cytosol)
   Genes: hydG or (thiI and HMPREF0389_RS06615)

17. Thiamine-phosphate diphosphorylase, EC 2.5.1.3
   2-Methyl-4-amino-5-hydroxymethylpyrimidine diphosphate + 4-Methyl-5-(2-phosphoethyl)-thiazole + H+ -> Diphosphate + Thiamin monophosphate  (cytosol)

18. Thiamine-phosphate kinase, EC 2.7.4.16
   ATP + Thiamin monophosphate -> ADP + Thiamine diphosphate  (cytosol)

19. L-aspartate oxidase, EC 1.4.3.16
   L-Aspartate + O2 -> H+ + Hydrogen peroxide + Iminoaspartate  (cytosol)

20. Quinolinate synthase, EC 2.5.1.72
   Dihydroxyacetone phosphate + Iminoaspartate -> 2 H2O + Phosphate + Quinolinate  (cytosol)
   Genes: nadA

21. Nicotinate-nucleotide diphosphorylase (carboxylating), EC 2.4.2.19
   2 H+ + 5-Phospho-alpha-D-ribose 1-diphosphate + Quinolinate -> CO2 + Nicotinate D-ribonucleotide + Diphosphate  (cytosol)
   Genes: nadC

22. Biotin synthase, EC 2.8.1.6
   Dethiobiotin + 2 Sulfur <-> Biotin + Hydrogen sulfide  (cytosol)
   Genes: WP_083799652.1

23. Biotin synthase, EC 2.8.1.6
   S-Adenosyl-L-methionine + Dethiobiotin + Sulfur -> Biotin + 5'-Deoxyadenosine + H+ + L-Methionine  (cytosol)
   Genes: WP_041251050.1

24. 5'-deoxyadenosine nuclosidase
   5'-Deoxyadenosine + H2O -> 5'-deoxyribose + Adenine  (cytosol)
   Genes: HMPREF0389_RS07870

25. Chorismate pyruvate lyase, EC 4.1.3.40
   Chorismate -> 4-Hydroxybenzoate + Pyruvate  (cytosol)

26. 3,4-Dihydroxy-2-butanone-4-phosphate synthase, EC 4.1.99.12
   D-Ribulose 5-phosphate -> 3,4-dihydroxy-2-butanone 4-phosphate + Formate + H+  (cytosol)
   Genes: HMPREF0389_RS06710

27. Riboflavin synthase, EC 2.5.1.78
   4-(1-D-Ribitylamino)-5-aminouracil + 3,4-dihydroxy-2-butanone 4-phosphate -> 6,7-Dimethyl-8-(1-D-ribityl)lumazine + 2 H2O + Phosphate  (cytosol)
   Genes: ribH or (ribE and ribH)

28. Riboflavin synthase, EC 2.5.1.9
   2 6,7-Dimethyl-8-(1-D-ribityl)lumazine -> 4-(1-D-Ribitylamino)-5-aminouracil + Riboflavin  (cytosol)
   Genes: ribH or (ribE and ribH)

29. Riboflavin kinase, EC 2.7.1.26
   ATP + Riboflavin -> ADP + FMN + H+  (cytosol)
   Genes: HMPREF0389_RS01505

30. FMN adenylyltransferase, EC 2.7.7.2
   ATP + FMN + H+ -> FAD + Diphosphate  (cytosol)
   Genes: HMPREF0389_RS01505

31. Dihydrofolate synthase, EC 6.3.2.17
   ATP + Dihydropteroate + L-Glutamate -> ADP + 7,8-Dihydrofolate + H+ + Phosphate  (cytosol)
   Genes: HMPREF0389_RS01715 or HMPREF0389_RS02685

32. Dihydrofolate reductase, EC 1.5.1.3
   7,8-Dihydrofolate + H+ + NADPH <-> NADP+ + 5,6,7,8-Tetrahydrofolate  (cytosol)
   Genes: HMPREF0389_RS07865

33. Erythrose 4-phosphate dehydrogenase, EC 1.2.1.72
   D-Erythrose 4-phosphate + H2O + NAD+ <-> 4-Phospho-D-erythronate + 2 H+ + NADH  (cytosol)
   Genes: gap

34. Erythronate 4-phosphate (4per) dehydrogenase, EC 1.1.1.290
   4-Phospho-D-erythronate + NAD+ <-> H+ + NADH + 2-Oxo-3-hydroxy-4-phosphobutanoate  (cytosol)
   Genes: HMPREF0389_RS00015

35. O-Phospho-4-hydroxy-L-threonine:2-oxoglutarate aminotransferase, EC 2.6.1.52
   L-Glutamate + 2-Oxo-3-hydroxy-4-phosphobutanoate <-> 2-Oxoglutarate + O-Phospho-4-hydroxy-L-threonine  (cytosol)

36. Glutathione oxidoreductase, EC 1.8.1.7
   Oxidized glutathione + H+ + NADPH <-> 2 Reduced glutathione + NADP+  (cytosol)
   Genes: HMPREF0389_RS05310

37. GTP cyclohydrolase I, EC 3.5.4.16
   GTP + H2O -> 2-Amino-4-hydroxy-6-(erythro-1,2,3-trihydroxypropyl)dihydropteridine triphosphate + Formate + H+  (cytosol)

38. Dihydroneopterin triphosphate pyrophosphatase, EC 3.6.1.67
   2-Amino-4-hydroxy-6-(erythro-1,2,3-trihydroxypropyl)dihydropteridine triphosphate + H2O -> Dihydroneopterin monophosphate + H+ + Diphosphate  (cytosol)
   Genes: HMPREF0389_RS02695 or HMPREF0389_RS04725 or WP_014263180.1

39. Dihydroneopterin monophosphate dephosphorylase, EC 3.6.1.-
   Dihydroneopterin monophosphate + H2O -> Dihydroneopterin + Phosphate  (cytosol)
   Genes: HMPREF0389_RS02695

40. GTP cyclohydrolase II (25drapp), EC 3.5.4.25
   GTP + 3 H2O -> 2,5-Diamino-6-(ribosylamino)-4-(3H)-pyrimidinone 5'-phosphate + Formate + 2 H+ + Diphosphate  (cytosol)
   Genes: HMPREF0389_RS06710

41. Diaminohydroxyphosphoribosylaminopryrimidine deaminase (25drapp), EC 3.5.4.26
   2,5-Diamino-6-(ribosylamino)-4-(3H)-pyrimidinone 5'-phosphate + H+ + H2O -> 5-Amino-6-(5'-phosphoribosylamino)uracil + Ammonium  (cytosol)

42. 5-amino-6-(5-phosphoribosylamino)uracil reductase, EC 1.1.1.193
   5-Amino-6-(5'-phosphoribosylamino)uracil + H+ + NADPH -> 5-Amino-6-(5'-phosphoribitylamino)uracil + NADP+  (cytosol)
   Genes: ribD

43. Pyrimidine phosphatase, EC 3.1.3.-
   5-Amino-6-(5'-phosphoribitylamino)uracil + H2O -> 4-(1-D-Ribitylamino)-5-aminouracil + Phosphate  (cytosol)

44. GTP diphosphokinase, EC 2.7.6.5
   ATP + GTP -> AMP + Guanosine 3'-diphosphate 5'-triphosphate + H+  (cytosol)
   Genes: HMPREF0389_RS00440 or HMPREF0389_RS00810

45. Guanosine-5'-triphosphate,3'-diphosphate diphosphatase, EC 3.6.1.40
   Guanosine 3'-diphosphate 5'-triphosphate + H2O -> H+ + Phosphate + Guanosine 3',5'-bis(diphosphate)  (cytosol)
   Genes: HMPREF0389_RS05220

46. Guanosine-3',5'-bis(diphosphate) 3'-diphosphatase, EC 3.1.7.2
   H2O + Guanosine 3',5'-bis(diphosphate) -> GDP + Diphosphate  (cytosol)

47. Hydroxymethylpyrimidine kinase (ATP), EC 2.7.1.49
   4-Amino-5-hydroxymethyl-2-methylpyrimidine + ATP -> 4-Amino-2-methyl-5-phosphomethylpyrimidine + ADP + H+  (cytosol)
   Genes: WP_083799702.1

48. Phosphomethylpyrimidine kinase, EC 2.7.4.7
   4-Amino-2-methyl-5-phosphomethylpyrimidine + ATP -> 2-Methyl-4-amino-5-hydroxymethylpyrimidine diphosphate + ADP  (cytosol)
   Genes: WP_083799702.1

49. NAD diphosphatase, EC 3.6.1.9
   H2O + NAD+ -> AMP + 2 H+ + NMN  (cytosol)
   Genes: ligA

50. Nicotinamide-nucleotide adenylyltransferase, EC 2.7.7.18
   ATP + H+ + NMN -> NAD+ + Diphosphate  (cytosol)

51. NAD kinase, EC 2.7.1.23
   ATP + NAD+ -> ADP + H+ + NADP+  (cytosol)
   Genes: WP_014262258.1

52. NADP phosphatase, EC 3.1.3.-
   H2O + NADP+ -> NAD+ + Phosphate  (cytosol)

53. NAD synthase (nh3), EC 6.3.1.5
   ATP + Deamino-NAD+ + Ammonium -> AMP + H+ + NAD+ + Diphosphate  (cytosol)
   Genes: WP_041251063.1

54. Nicotinamidase, EC 3.5.1.19
   H2O + Nicotinamide -> Nicotinate + Ammonium  (cytosol)
   Genes: HMPREF0389_RS04870 or WP_041251027.1

55. Naphthoate synthase, EC 4.1.3.36
   O-Succinylbenzoyl-CoA -> CoA + 1,4-Dihydroxy-2-naphthoate  (cytosol)

56. Octanoate non-lipoylated apo domain ligase
   ATP + H+ + Octanoate (n-C8:0) -> AMP + Octanoate (protein bound) + Diphosphate  (cytosol)

57. Lipoate synthase
   [4Fe-4S] iron-sulfur cluster + 2 S-Adenosyl-L-methionine + H+ + NAD+ + Octanoate (protein bound) -> [2Fe-2S] iron-sulfur cluster + 2 5'-Deoxyadenosine + 2 Fe2+ + Lipoate (protein bound) + 2 L-Methionine + NADH  (cytosol)

58. Biotin synthase
   [2Fe-2S] iron-sulfur cluster + S-Adenosyl-L-methionine + Dethiobiotin -> [2Fe-1S] desulfurated iron-sulfur cluster + Biotin + 5'-Deoxyadenosine + H+ + L-Methionine  (cytosol)
   Genes: WP_041251050.1

59. ISC [2Fe-2S] regeneration
   [2Fe-1S] desulfurated iron-sulfur cluster + IscS with bound sulfur + IscU scaffold protein -> 4 H+ + IscS sulfur acceptor protein + IscU with bound [2Fe-2S] cluster  (cytosol)
   Genes: nifU and nifS

60. ISC Cysteine desulfuration
   L-Cysteine + IscS sulfur acceptor protein -> L-Alanine + IscS with bound sulfur  (cytosol)
   Genes: nifS

61. ISC [2Fe-2S] Synthesis II
   FADH2 + 2 Fe2+ + 2 IscS with bound sulfur + IscU with bound [2Fe-2S] cluster -> FAD + 6 H+ + 2 IscS sulfur acceptor protein + IscU with two bound [2Fe-2S] clusters  (cytosol)
   Genes: nifU and nifS

62. ISC [4Fe-4S] Reduction
   FADH2 + 2 H+ + IscU with two bound [2Fe-2S] clusters -> FAD + IscU with bound [4Fe-4S] cluster  (cytosol)
   Genes: nifU or (nifU and nifS)

63. ISC [4Fe-4S] Transfer
   4 H+ + IscU with bound [4Fe-4S] cluster -> [4Fe-4S] iron-sulfur cluster + IscU scaffold protein  (cytosol)
   Genes: nifU and nifS

64. ISC [2Fe-2S] Transfer
   4 H+ + IscU with bound [2Fe-2S] cluster -> [2Fe-2S] iron-sulfur cluster + IscU scaffold protein  (cytosol)
   Genes: nifU and nifS

65. Pantothenate kinase, EC 2.7.1.33
   ATP + (R)-Pantothenate -> D-4'-Phosphopantothenate + ADP + H+  (cytosol)
   Genes: HMPREF0389_RS02460

66. Phosphopantothenate-cysteine ligase, EC 6.3.2.5
   D-4'-Phosphopantothenate + CTP + L-Cysteine -> N-((R)-4-Phosphopantothenoyl)-L-cysteine + CMP + H+ + Diphosphate  (cytosol)
   Genes: coaBC

67. Phosphopantothenoylcysteine decarboxylase, EC 4.1.1.36
   N-((R)-4-Phosphopantothenoyl)-L-cysteine + H+ -> CO2 + Pantetheine 4'-phosphate  (cytosol)
   Genes: coaBC

68. Pantetheine-phosphate adenylyltransferase, EC 2.7.7.3
   ATP + H+ + Pantetheine 4'-phosphate -> Dephospho-CoA + Diphosphate  (cytosol)
   Genes: coaD

69. Dephospho-CoA kinase, EC 2.7.1.24
   ATP + Dephospho-CoA -> ADP + CoA + H+  (cytosol)
   Genes: WP_083799681.1

Genes: HMPREF0389_RS07870, mltG, ribD, WP_083799652.1, WP_041251050.1, ispE, HMPREF0389_RS06710, HMPREF0389_RS07865, HMPREF0389_RS01715, HMPREF0389_RS02685, HMPREF0389_RS00605, ispH, HMPREF0389_RS02695, HMPREF0389_RS04725, WP_014263180.1, WP_083799681.1, dxr, dxs, gap, HMPREF0389_RS01505, HMPREF0389_RS05310, HMPREF0389_RS05220, HMPREF0389_RS00440, HMPREF0389_RS00810, WP_083799702.1, nifU, nifS, ispG, ispF, ispD, ligA, WP_014262258.1, WP_041251063.1, HMPREF0389_RS04870, WP_041251027.1, nadC, HMPREF0389_RS00015, HMPREF0389_RS02460, coaBC, coaD, nadA, ribH, ribE, hydG, thiI, HMPREF0389_RS06615, HMPREF0389_RS02630

Subsystem: Cofactor and Prosthetic Group Biosynthesis